One subsystem of Serinicoccus-marinus (paromita98/RECONSTRUCTION-OF-GENOME-SCALE-METABOLIC-MODEL), a genome-scale metabolic model of Serinicoccus marinus: 3 reactions and 4 genes.

reaction | equation | compartment | EC | gene rule | PMID
O-acetyl-L-homoserine:methanethiol 3-amino-3-carboxypropyltransferase | MTTL + O-Acetyl-L-homoserine => H+ + L-Methionine + Acetate | cytosol | 2.5.1.49 | NZ_CP043808_1_2848723_2850042 or NZ_CP043808_1_2942709_2941543 | -
O-acetyl-L-homoserine:hydrogen sulfide S-(3-amino-3-carboxypropyl)transferase | O-Acetyl-L-homoserine + H2S => Acetate + Homocysteine | cytosol | 2.5.1.49 | NZ_CP043808_1_2848723_2850042 or NZ_CP043808_1_2942709_2941543 | -
O3-acetyl-L-serine:thiosulfate 2-amino-2-carboxyethyltransferase (reducing, L-cysteine-forming) | O-Acetyl-L-serine + H2S2O3 + trdrd => H+ + Acetate + Sulfite + L-Cysteine + trdox | cytosol | 2.5.1.49 | NZ_CP043808_1_251513_252016 or NZ_CP043808_1_2848723_2850042 or NZ_CP043808_1_2893679_2892759 or NZ_CP043808_1_2942709_2941543 | -

Subsystem: S-methyl-5-thio-alpha-D-ribose 1-phosphate degradation II